Anaplerotic Reactions in an organism or community that the file does not name
Subsystem of NT5052 (franciscozorrilla/melanie_screen_GEMs), a genome-scale metabolic model of an organism or community that the file does not name. It holds 4 reactions and 5 genes.
The model file names no subsystems; reactions are grouped by the subsystem or pathway that their identifiers have in BiGG, VMH, KEGG or MetaCyc, so a group may be only a fragment of its pathway.

1. Malic enzyme (NADP) (ME2), EC 1.1.1.40
   L-Malate + Nicotinamide adenine dinucleotide phosphate => CO2 + Nicotinamide adenine dinucleotide phosphate - reduced + Pyruvate  (cytosol)
   Genes: NZ_JADNLF010000010_1_110

2. Inorganic diphosphatase (PPA), EC 3.6.1.1
   H2O + Diphosphate => H+ + 2 Phosphate  (cytosol)
   Genes: NZ_JADNLF010000003_1_6 or NZ_JADNLF010000007_1_67 or NZ_JADNLF010000008_1_123

3. Inorganic triphosphatase (PPA2), EC 3.6.1.25
   H2O + Inorganic triphosphate => H+ + Phosphate + Diphosphate  (cytosol)
   Genes: NZ_JADNLF010000003_1_6 or NZ_JADNLF010000007_1_67

4. Phosphoenolpyruvate carboxykinase (PPCK), EC 4.1.1.49
   ATP + Oxaloacetate => ADP + CO2 + Phosphoenolpyruvate  (cytosol)
   Genes: NZ_JADNLF010000001_1_248